One subsystem of AGORA2 Streptococcus agalactiae GB00900, a genome-scale metabolic model of Streptococcus agalactiae GB00900, version 2.01: 5 reactions and 5 genes.

1. L-Alanine Transaminase, EC 2.6.1.2
   2-Oxoglutarate + L-alanine ⇌ L-glutamate + Pyruvate  (cytosol)
   Genes: 1154943.3.1401.peg

2. ATP:L-glutamate 1-phosphotransferase
   ATP + L-glutamate + proton ⇌ ADP + L-Glutamyl 1-phosphate  (cytosol)
   Genes: SAG0352_RS0106680 or QOR44_RS08600 [WP_001096753.1]

3. Glutamine Synthetase, EC 6.3.1.2
   ATP + L-glutamate + Ammonium → ADP + L-glutamine + proton + hydrogenphosphate  (cytosol)
   Genes: 1154943.3.1318_18.peg

4. glutamate racemase, EC 5.1.1.3
   D-Glutamate ⇌ L-glutamate  (cytosol)
   Genes: 1154943.3.1473.peg

5. 1-pyrroline-5-carboxylate dehydrogenase, EC 1.5.1.12
   1-Pyrroline-5-carboxylate + 2 Water + Nicotinamide adenine dinucleotide → L-glutamate + proton + Nicotinamide adenine dinucleotide - reduced  (cytosol)

Subsystem: Glutamate metabolism